One subsystem of iAB965 (AJBones/PhD-Models), a genome-scale metabolic model of an organism or community that the file does not name: 12 reactions and 16 genes.

1. D-Fructose 1-phosphate D-glyceraldehyde-3-phosphate-lyase, EC 4.1.2.13
   D-Fructose 1-phosphate <=> Dihydroxyacetone phosphate + D-Glyceraldehyde  (cytoplasm)
   Genes: gp_Cbei___THREE____ZERO____THREE____NINE__ or gp_Cbei___FOUR____FIVE____FIVE____ONE__ or gp_Cbei___ONE____NINE____ZERO____THREE__

2. L-Fuculose-1-phosphate lactaldehyde-lyase, EC 4.1.2.17
   L-Fuculose 1-phosphate <=> Dihydroxyacetone phosphate + L-Lactaldehyde  (cytoplasm)
   Genes: gp_Cbei___THREE____TWO____SEVEN____SEVEN__

3. L-Rhamnulose-1-phosphate lactaldehyde-lyase, EC 4.1.2.19
   L-Rhamnulose 1-phosphate <=> Dihydroxyacetone phosphate + L-Lactaldehyde  (cytoplasm)
   Genes: gp_Cbei___ZERO____FOUR____FIVE____FOUR__

4. L-fucose isomerase, EC 5.3.1.3
   6-Deoxy-L-galactose <=> L-Fuculose  (cytoplasm)
   Genes: gp_Cbei___TWO____THREE____EIGHT____NINE__ or gp_Cbei___FOUR____SIX____EIGHT____ONE__

5. L-fuculokinase, EC 2.7.1.51
   ATP + L-Fuculose => ADP + L-Fuculose 1-phosphate + H+  (cytoplasm)
   Genes: gp_Cbei___TWO____THREE____EIGHT____FOUR__

6. ATP:D-fructose-1-phosphate 6-phosphotransferase, EC 2.7.1.56
   ATP + D-Fructose 1-phosphate => ADP + D-Fructose 1,6-bisphosphate + H+  (cytoplasm)
   Genes: gp_Cbei___ONE____EIGHT____FOUR____THREE__

7. mannitol-1-phosphate 5-dehydrogenase, EC 1.1.1.17
   D-Mannitol 1-phosphate + NAD+ <=> D-Fructose 6-phosphate + H+ + NADH  (cytoplasm)
   Genes: gp_Cbei___ZERO____TWO____FOUR____FIVE__ or gp_Cbei___ZERO____FIVE____THREE____ONE__

8. D-sorbitol-6-phosphate:NAD 2-oxidoreductase, EC 1.1.1.140
   NAD+ + Sorbitol 6-phosphate <=> D-Fructose 6-phosphate + H+ + NADH  (cytoplasm)
   Genes: gp_Cbei___ZERO____THREE____FOUR____ZERO__

9. L-rhamnose isomerase, EC 5.3.1.14
   L-Rhamnose <=> L-Rhamnulose  (cytoplasm)
   Genes: gp_Cbei___ZERO____FOUR____FOUR____SIX__

10. ATP:L-rhamnulose 1-phosphotransferase, EC 2.7.1.5
   ATP + L-Rhamnulose => ADP + H+ + L-Rhamnulose 1-phosphate  (cytoplasm)
   Genes: gp_Cbei___ZERO____FOUR____FOUR____FIVE__

11. D-sorbitol dehydrogenase (D-fructose producing), EC 1.1.1.14, 1.1.1.15
   NAD+ + D-Sorbitol => D-Fructose + H+ + NADH  (cytoplasm)
   Genes: gp_Cbei___ZERO____TWO____TWO____THREE__

12. alpha-D-Glucose ketol-isomerase, EC 5.3.1.5
   D-Glucose <=> D-Fructose  (cytoplasm)
   Genes: gp_Cbei___TWO____THREE____EIGHT____THREE__

Genes: gp_Cbei___THREE____ZERO____THREE____NINE__, gp_Cbei___FOUR____FIVE____FIVE____ONE__, gp_Cbei___ONE____NINE____ZERO____THREE__, gp_Cbei___TWO____THREE____EIGHT____NINE__, gp_Cbei___FOUR____SIX____EIGHT____ONE__, gp_Cbei___TWO____THREE____EIGHT____FOUR__, gp_Cbei___THREE____TWO____SEVEN____SEVEN__, gp_Cbei___ONE____EIGHT____FOUR____THREE__, gp_Cbei___ZERO____TWO____FOUR____FIVE__, gp_Cbei___ZERO____FIVE____THREE____ONE__, gp_Cbei___ZERO____FOUR____FOUR____SIX__, gp_Cbei___ZERO____FOUR____FOUR____FIVE__, gp_Cbei___ZERO____FOUR____FIVE____FOUR__, gp_Cbei___ZERO____TWO____TWO____THREE__, gp_Cbei___ZERO____THREE____FOUR____ZERO__, gp_Cbei___TWO____THREE____EIGHT____THREE__

Subsystem: Fructose and mannose metabolism